SGB_006 (petemeng/metagenomics-best-practices): CDP-diacylglycerol biosynthesis I
Organism: an organism or community that the file does not name
51 reactions and 5 genes.

- H+ + NADH + Glycerone-phosphate => NAD + Glycerol-3-phosphate in the cytosol. sn-Glycerol-3-phosphate:NAD+ 2-oxidoreductase (EC 1.1.1.94), encoded by SGB_006__k141_2477_5.
- Glycerol-3-phosphate + Acyl-CoA => CoA + 2-Acyl-sn-glycerol 3-phosphate in the cytosol. Acyl-CoA:sn-glycerol-3-phosphate 2-O-acyltransferase (EC 2.3.1.15), encoded by SGB_006__k141_19924_9.
- Acyl-CoA + 2-Acyl-sn-glycerol 3-phosphate => H+ + CoA + 1,2-diacyl-sn-glycerol 3-phosphate in the cytosol. Acyl-CoA:2-acyl-sn-glycerol-3-phosphate O-acyltransferase (EC 2.3.1.51), encoded by SGB_006__k141_11221_6 or SGB_006__k141_8964_13.
- CTP + 1,2-diacyl-sn-glycerol 3-phosphate <=> PPi + H+ + CDP-diacylglycerol in the cytosol. CTP:phosphatidate cytidyltransferase (EC 2.7.7.41), encoded by SGB_006__k141_38720_19.
- Glycerol-3-phosphate + Dodecanoyl-ACP => ACP + 1-dodecanoyl-sn-glycerol 3-phosphate in the cytosol. glycerol-3-phosphate acyltransferase (C12:0) (EC 2.3.1.15), encoded by SGB_006__k141_19924_9.
- H+ + Myristoyl-ACP + 1-tetradecanoyl-sn-glycerol 3-phosphate <=> ACP + 1,2-ditetradecanoyl-sn-glycerol 3-phosphate in the cytosol. 1-tetradecanoyl-sn-glycerol 3-phosphate O-acyltransferase (n-C14:0) (EC 2.3.1.51), encoded by SGB_006__k141_11221_6 or SGB_006__k141_8964_13.
- Glycerol-3-phosphate + Myristoyl-ACP <=> ACP + 1-tetradecanoyl-sn-glycerol 3-phosphate in the cytosol. glycerol-3-phosphate acyltransferase (C14:0) (EC 2.3.1.15), encoded by SGB_006__k141_19924_9.
- H+ + Myristoyl-CoA + 1-tetradecanoyl-sn-glycerol 3-phosphate => CoA + 1,2-ditetradecanoyl-sn-glycerol 3-phosphate in the cytosol. myristoyl-1-acylglycerol-3-phosphate O-acyltransferase (EC 2.3.1.51), encoded by SGB_006__k141_11221_6 or SGB_006__k141_8964_13.
- CTP + 1,2-ditetradecanoyl-sn-glycerol 3-phosphate => PPi + H+ + CDP-1,2-ditetradecanoylglycerol in the cytosol. CDP-diacylglycerol synthetase (n-C14:0) (EC 2.7.7.41), encoded by SGB_006__k141_38720_19.
- H+ + Dodecanoyl-ACP + 1-dodecanoyl-sn-glycerol 3-phosphate => ACP + 1,2-didodecanoyl-sn-glycerol 3-phosphate in the cytosol. 1-tetradecanoyl-sn-glycerol 3-phosphate O-acyltransferase (n-C12:0) (EC 2.3.1.51), encoded by SGB_006__k141_11221_6 or SGB_006__k141_8964_13.
- CTP + 1,2-didodecanoyl-sn-glycerol 3-phosphate => PPi + H+ + CDP-1,2-didodecanoylglycerol in the cytosol. CDP-diacylglycerol synthetase (n-C12:0) (EC 2.7.7.41), encoded by SGB_006__k141_38720_19.
- H+ + Glycerol-3-phosphate + Tetradecenoyl-ACP => ACP + 1-tetradec-7-enoyl-sn-glycerol 3-phosphate in the cytosol. glycerol-3-phosphate acyltransferase (C14:1) (EC 2.3.1.15), encoded by SGB_006__k141_19924_9.
- Tetradecenoyl-ACP + 1-tetradec-7-enoyl-sn-glycerol 3-phosphate => ACP + 1,2-ditetradec-7-enoyl-sn-glycerol 3-phosphate in the cytosol. 1-tetradec-7-enoyl-sn-glycerol 3-phosphate O-acyltransferase (n-C14:1) (EC 2.3.1.51), encoded by SGB_006__k141_11221_6 or SGB_006__k141_8964_13.
- CTP + 1,2-ditetradec-7-enoyl-sn-glycerol 3-phosphate => PPi + H+ + CDP-1,2-ditetradec-7-enoylglycerol in the cytosol. CDP-diacylglycerol synthetase (n-C14:1) (EC 2.7.7.41), encoded by SGB_006__k141_38720_19.
- H+ + Glycerol-3-phosphate + Palmitoyl-ACP => ACP + 1-hexadecanoyl-sn-glycerol 3-phosphate in the cytosol. glycerol-3-phosphate acyltransferase (C16:0) (EC 2.3.1.15), encoded by SGB_006__k141_19924_9.
- Palmitoyl-ACP + 1-hexadecanoyl-sn-glycerol 3-phosphate => ACP + 1,2-dihexadecanoyl-sn-glycerol 3-phosphate in the cytosol. 1-hexadecanoyl-sn-glycerol 3-phosphate O-acyltransferase (n-C16:0) (EC 2.3.1.51), encoded by SGB_006__k141_11221_6 or SGB_006__k141_8964_13.
- CTP + 1,2-dihexadecanoyl-sn-glycerol 3-phosphate => PPi + H+ + CDP-1,2-dihexadecanoylglycerol in the cytosol. CDP-diacylglycerol synthetase (n-C16:0) (EC 2.7.7.41), encoded by SGB_006__k141_38720_19.
- CoA + 1-hexadecanoyl-sn-glycerol 3-phosphate => H+ + Glycerol-3-phosphate + Palmitoyl-CoA in the cytosol. glycerol-3-phosphate: acyl-coa acyltransferase (16:0) (EC 2.3.1.15), encoded by SGB_006__k141_19924_9.
- H+ + Glycerol-3-phosphate + Hexadecenoyl-ACP => ACP + 1-hexadec-9-enoyl-sn-glycerol 3-phosphate in the cytosol. glycerol-3-phosphate acyltransferase (C16:1) (EC 2.3.1.15), encoded by SGB_006__k141_19924_9.
- Hexadecenoyl-ACP + 1-hexadec-9-enoyl-sn-glycerol 3-phosphate => ACP + 1,2-dihexadec-9-enoyl-sn-glycerol 3-phosphate in the cytosol. 1-hexadec-7-enoyl-sn-glycerol 3-phosphate O-acyltransferase (n-C16:1) (EC 2.3.1.51), encoded by SGB_006__k141_11221_6 or SGB_006__k141_8964_13.
- CTP + 1,2-dihexadec-9-enoyl-sn-glycerol 3-phosphate => PPi + H+ + CDP-1,2-dihexadec-9-enoylglycerol in the cytosol. CDP-diacylglycerol synthetase (n-C16:1) (EC 2.7.7.41), encoded by SGB_006__k141_38720_19.
- Glycerol-3-phosphate + Octadecanoyl-ACP => ACP + 1-octadecanoyl-sn-glycerol 3-phosphate in the cytosol. glycerol-3-phosphate acyltransferase (C18:0) (EC 2.3.1.15), encoded by SGB_006__k141_19924_9.
- H+ + Octadecanoyl-ACP + 1-octadecanoyl-sn-glycerol 3-phosphate => ACP + 1,2-dioctadecanoyl-sn-glycerol 3-phosphate in the cytosol. 1-octadecanoyl-sn-glycerol 3-phosphate O-acyltransferase (n-C18:0) (EC 2.3.1.51), encoded by SGB_006__k141_11221_6 or SGB_006__k141_8964_13.
- CTP + 1,2-dioctadecanoyl-sn-glycerol 3-phosphate => PPi + H+ + CDP-1,2-dioctadecanoylglycerol in the cytosol. CDP-diacylglycerol synthetase (n-C18:0) (EC 2.7.7.41), encoded by SGB_006__k141_38720_19.
- H+ + strcoa + 1-octadecanoyl-sn-glycerol 3-phosphate => CoA + 1,2-dioctadecanoyl-sn-glycerol 3-phosphate in the cytosol. stearoyl-1-acylglycerol-3-phosphate O-acyltransferase (EC 2.3.1.51), encoded by SGB_006__k141_11221_6 or SGB_006__k141_8964_13.
- H+ + Glycerol-3-phosphate + Octadecenoyl-ACP => ACP + 1-octadec-11-enoyl-sn-glycerol 3-phosphate in the cytosol. glycerol-3-phosphate acyltransferase (C18:1) (EC 2.3.1.15), encoded by SGB_006__k141_19924_9.
- Octadecenoyl-ACP + 1-octadec-11-enoyl-sn-glycerol 3-phosphate => ACP + 1,2-dioctadec-11-enoyl-sn-glycerol 3-phosphate in the cytosol. 1-octadec-7-enoyl-sn-glycerol 3-phosphate O-acyltransferase (n-C18:1) (EC 2.3.1.51), encoded by SGB_006__k141_11221_6 or SGB_006__k141_8964_13.
- CTP + 1,2-dioctadec-11-enoyl-sn-glycerol 3-phosphate => PPi + H+ + CDP-1,2-dioctadec-11-enoylglycerol in the cytosol. CDP-diacylglycerol synthetase (n-C18:1) (EC 2.7.7.41), encoded by SGB_006__k141_38720_19.
- Glycerol-3-phosphate + Myristoyl-CoA => CoA + 1-tetradecanoyl-sn-glycerol 3-phosphate in the cytosol. myristoyl-glycerol-3-phosphate O-acyltransferase (EC 2.3.1.15), encoded by SGB_006__k141_19924_9.
- Glycerol-3-phosphate + strcoa => CoA + 1-octadecanoyl-sn-glycerol 3-phosphate in the cytosol. acyl-CoA:sn-glycerol-3-phosphate 1-O-acyltransferase (EC 2.3.1.15), encoded by SGB_006__k141_19924_9.
- Glycerol-3-phosphate + fa11coa => CoA + 1-isoheptadecanoyl-sn-glycerol 3-phosphate in the cytosol. isoheptadecanoyl-glycerol-3-phosphate O-acyltransferase (EC 2.3.1.15), encoded by SGB_006__k141_19924_9.
- fa11coa + 1-isoheptadecanoyl-sn-glycerol 3-phosphate => H+ + CoA + 1,2-diisoheptadecanoyl-sn-glycerol 3-phosphate in the cytosol. isoheptadecanoyl-1-acylglycerol-3-phosphate O-acyltransferase (EC 2.3.1.51), encoded by SGB_006__k141_11221_6 or SGB_006__k141_8964_13.
- CTP + 1,2-diisoheptadecanoyl-sn-glycerol 3-phosphate <=> PPi + H+ + CDP-1,2-diisoheptadecanoylglycerol in the cytosol. isoheptadecanoyl-phosphatidate cytidylyltransferase (EC 2.7.7.41), encoded by SGB_006__k141_38720_19.
- Glycerol-3-phosphate + fa12coa => CoA + 1-anteisoheptadecanoyl-sn-glycerol 3-phosphate in the cytosol. anteisoheptadecanoyl-glycerol-3-phosphate O-acyltransferase (EC 2.3.1.15), encoded by SGB_006__k141_19924_9.
- fa12coa + 1-anteisoheptadecanoyl-sn-glycerol 3-phosphate => H+ + CoA + 1,2-dianteisoheptadecanoyl-sn-glycerol 3-phosphate in the cytosol. anteisoheptadecanoyl-1-acylglycerol-3-phosphate O-acyltransferase (EC 2.3.1.51), encoded by SGB_006__k141_11221_6 or SGB_006__k141_8964_13.
- CTP + 1,2-dianteisoheptadecanoyl-sn-glycerol 3-phosphate <=> PPi + H+ + CDP-1,2-dianteisoheptadecanoylglycerol in the cytosol. anteisoheptadecanoyl-phosphatidate cytidylyltransferase (EC 2.7.7.41), encoded by SGB_006__k141_38720_19.
- Glycerol-3-phosphate + fa1coa => CoA + 1-isotetradecanoyl-sn-glycerol 3-phosphate in the cytosol. isotetradecanoyl-glycerol-3-phosphate O-acyltransferase (EC 2.3.1.15), encoded by SGB_006__k141_19924_9.
- fa1coa + 1-isotetradecanoyl-sn-glycerol 3-phosphate => H+ + CoA + 1,2-diisotetradecanoyl-sn-glycerol 3-phosphate in the cytosol. isotetradecanoyl-1-acylglycerol-3-phosphate O-acyltransferase (EC 2.3.1.51), encoded by SGB_006__k141_11221_6 or SGB_006__k141_8964_13.
- CTP + 1,2-diisotetradecanoyl-sn-glycerol 3-phosphate <=> PPi + H+ + CDP-1,2-diisotetradecanoylglycerol in the cytosol. isotetradecanoyl-phosphatidate cytidylyltransferase (EC 2.7.7.41), encoded by SGB_006__k141_38720_19.
- Glycerol-3-phosphate + fa3coa => CoA + 1-isopentadecanoyl-sn-glycerol 3-phosphate in the cytosol. isopentadecanoyl-glycerol-3-phosphate O-acyltransferase (EC 2.3.1.15), encoded by SGB_006__k141_19924_9.
- fa3coa + 1-isopentadecanoyl-sn-glycerol 3-phosphate => H+ + CoA + 1,2-diisopentadecanoyl-sn-glycerol 3-phosphate in the cytosol. isopentadecanoyl-1-acylglycerol-3-phosphate O-acyltransferase (EC 2.3.1.51), encoded by SGB_006__k141_11221_6 or SGB_006__k141_8964_13.
- CTP + 1,2-diisopentadecanoyl-sn-glycerol 3-phosphate <=> PPi + H+ + CDP-1,2-diisopentadecanoylglycerol in the cytosol. isopentadecanoyl-phosphatidate cytidylyltransferase (EC 2.7.7.41), encoded by SGB_006__k141_38720_19.
- Glycerol-3-phosphate + fa4coa => CoA + 1-anteisopentadecanoyl-sn-glycerol 3-phosphate in the cytosol. anteisopentadecanoyl-glycerol-3-phosphate O-acyltransferase (EC 2.3.1.15), encoded by SGB_006__k141_19924_9.
- fa4coa + 1-anteisopentadecanoyl-sn-glycerol 3-phosphate => H+ + CoA + 1,2-dianteisopentadecanoyl-sn-glycerol 3-phosphate in the cytosol. anteisopentadecanoyl-1-acylglycerol-3-phosphate O-acyltransferase (EC 2.3.1.51), encoded by SGB_006__k141_11221_6 or SGB_006__k141_8964_13.
- CTP + 1,2-dianteisopentadecanoyl-sn-glycerol 3-phosphate <=> PPi + H+ + CDP-1,2-dianteisopentadecanoylglycerol in the cytosol. anteisopentadecanoyl-phosphatidate cytidylyltransferase (EC 2.7.7.41), encoded by SGB_006__k141_38720_19.
- Glycerol-3-phosphate + fa6coa => CoA + 1-isohexadecanoyl-sn-glycerol 3-phosphate in the cytosol. isohexadecanoyl-glycerol-3-phosphate O-acyltransferase (EC 2.3.1.15), encoded by SGB_006__k141_19924_9.
- fa6coa + 1-isohexadecanoyl-sn-glycerol 3-phosphate => H+ + CoA + 1,2-diisohexadecanoyl-sn-glycerol 3-phosphate in the cytosol. isohexadecanoyl-1-acylglycerol-3-phosphate O-acyltransferase (EC 2.3.1.51), encoded by SGB_006__k141_11221_6 or SGB_006__k141_8964_13.
- CTP + 1,2-diisohexadecanoyl-sn-glycerol 3-phosphate <=> PPi + H+ + CDP-1,2-diisohexadecanoylglycerol in the cytosol. isohexadecanoyl-phosphatidate cytidylyltransferase (EC 2.7.7.41), encoded by SGB_006__k141_38720_19.
- Palmitoyl-CoA + 1-hexadecanoyl-sn-glycerol 3-phosphate => CoA + 1,2-dihexadecanoyl-sn-glycerol 3-phosphate in the cytosol. palmitoyl-1-acylglycerol-3-phosphate O-acyltransferase (EC 2.3.1.51), encoded by SGB_006__k141_11221_6 or SGB_006__k141_8964_13.
- H+ + NADPH + Glycerone-phosphate => NADP + Glycerol-3-phosphate in the cytosol. sn-Glycerol-3-phosphate:NADP+ 2-oxidoreductase (EC 1.1.1.94), encoded by SGB_006__k141_2477_5.
- CTP + 2-O-(3’-hydroxy)geranyl-3-O-geranyl-sn-glycerol => PPi + CDP-2-O-(3’-hydroxy)geranyl-3-O-geranyl-sn-glycerol in the cytosol. CDP-2-O-(3'-hydroxy)geranyl-3-O-geranyl-sn-glycerol synthase (EC 2.7.7.41), encoded by SGB_006__k141_38720_19.

Genes: SGB_006__k141_2477_5, SGB_006__k141_38720_19, SGB_006__k141_11221_6, SGB_006__k141_8964_13, SGB_006__k141_19924_9